One subsystem of Path2Models BMID000000142266, a genome-scale metabolic model of Halothece sp. (strain PCC 7418): 9 reactions and 9 genes.
The model assigns no subsystems; reactions are grouped by the KEGG pathway of their KEGG reaction, so a group may be only a fragment of its pathway. Arrows are two-way because the pipeline did not curate directions.

- ATP + 5-phosphoribosyl diphosphate ⇌ diphosphate(3-) + 1-(5-phospho-D-ribosyl)-ATP in the intracellular. 1-(5-phospho-D-ribosyl)-ATP:diphosphate phospho-alpha-D-ribosyl-transferase (EC 2.4.2.17), encoded by PCC7418_0545 or PCC7418_1652.
- H(+) + diphosphate(3-) + 1-(5-phosphoribosyl)-5'-AMP ⇌ 1-(5-phospho-D-ribosyl)-ATP + H2O in the intracellular. Phosphoribosyl-ATP pyrophosphohydrolase (EC 3.6.1.31), encoded by PCC7418_2100.
- 3-(imidazol-4-yl)-2-oxopropyl phosphate(2-) + L-glutamate ⇌ L-histidinol phosphate(1-) + 2-oxoglutarate in the intracellular. 5-Amino-2-oxopentanoate:2-oxoglutarate aminotransferase (EC 2.6.1.9), encoded by PCC7418_2431.
- 3-(imidazol-4-yl)-2-oxopropyl phosphate(2-) + H2O ⇌ D-erythro-1-(imidazol-4-yl)glycerol 3-phosphate(2-) in the intracellular. D-erythro-1-(Imidazol-4-yl)glycerol 3-phosphate hydro-lyase (EC 4.2.1.19), encoded by PCC7418_2957.
- H(+) + D-erythro-1-(imidazol-4-yl)glycerol 3-phosphate(2-) + 5-amino-1-(5-phospho-D-ribosyl)imidazole-4-carboxamide(2-) + L-glutamate ⇌ 5-[(5-phospho-1-deoxy-D-ribulos-1-ylimino)methylamino]-1-(5-phospho-D-ribosyl)imidazole-4-carboxamide + L-glutamine zwitterion in the intracellular. R04558 (EC 2.4.2.-, 4.1.3.-), encoded by PCC7418_2185 or PCC7418_2207.
- 1-(5-phospho-D-ribosyl)-5-[(5-phospho-D-ribosylamino)methylideneamino]imidazole-4-carboxamide(4-) ⇌ 5-[(5-phospho-1-deoxy-D-ribulos-1-ylimino)methylamino]-1-(5-phospho-D-ribosyl)imidazole-4-carboxamide in the intracellular. N-(5'-Phospho-D-ribosylformimino)-5-amino-1- (5''-phospho-D-ribosyl)-4-imidazolecarboxamide ketol-isomerase (EC 5.3.1.16), encoded by PCC7418_2107.
- 1-(5-phospho-D-ribosyl)-5-[(5-phospho-D-ribosylamino)methylideneamino]imidazole-4-carboxamide(4-) ⇌ 1-(5-phosphoribosyl)-5'-AMP + H2O in the intracellular. 1-(5-phospho-D-ribosyl)-AMP 1,6-hydrolase (EC 3.5.4.19), encoded by PCC7418_2100.
- H2O + L-histidinal + NAD(+) ⇌ 2 H(+) + NADH(2-) + L-histidine zwitterion in the intracellular. L-histidinal:NAD+ oxidoreductase (EC 1.1.1.23), encoded by PCC7418_2121.
- H(+) + NADH(2-) + L-histidinal ⇌ L-histidinol(1+) + NAD(+) in the intracellular. L-Histidinol:NAD+ oxidoreductase (EC 1.1.1.23), encoded by PCC7418_2121.

Genes: PCC7418_0545, PCC7418_1652, PCC7418_2121, PCC7418_2431, PCC7418_2957, PCC7418_2107, PCC7418_2100, PCC7418_2185, PCC7418_2207

Subsystem: Histidine metabolism